Linoleic acid metabolism in Verminephrobacter eiseniae (strain EF01-2)
Subsystem of Path2Models BMID000000141883, a genome-scale metabolic model of Verminephrobacter eiseniae (strain EF01-2). It holds 3 reactions and 5 genes.
The model assigns no subsystems; reactions are grouped by the KEGG pathway of their KEGG reaction, so a group may be only a fragment of its pathway. Arrows are two-way because the pipeline did not curate directions.

reaction | equation | compartment | EC | gene rule | PMID
13-HODE:NAD+ oxidoreductase | H(+) + NADH(2-) + 13-KODE <=> NAD(+) + 13(S)-HODE | intracellular | - | VEIS_RS00565 or psrA | -
Linoleoyl-CoA,hydrogen-donor:oxygen oxidoreductase | 2 H2O + gamma-linolenate + an oxidized electron acceptor <=> AH2 + linoleate + dioxygen | intracellular | 1.14.19.-, 1.14.19.3 | MetaCyc_GHY5_1668_MONOMER or MetaCyc_GHY5_4823_MONOMER | -
Phosphatidylcholine 2-acylhydrolase | linoleate + 1-acylglycerophosphocholine <=> a 1,2-diacyl-sn-glycero-3-phosphocholine + H2O | intracellular | 3.1.1.4 | VEIS_RS02925 | -

Genes: VEIS_RS00565, psrA, VEIS_RS02925, MetaCyc_GHY5_1668_MONOMER, MetaCyc_GHY5_4823_MONOMER